Glycine and Serine Metabolism in an organism or community that the file does not name
Subsystem of SRR9222136.asm1 (Gibbons-Lab/2021_microbiome_course_data), a genome-scale metabolic model of an organism or community that the file does not name. It holds 12 reactions and 20 genes.
The model file names no subsystems; reactions are grouped by the subsystem or pathway that their identifiers have in BiGG, VMH, KEGG or MetaCyc, so a group may be only a fragment of its pathway.

- 4-Hydroxy-L-threonine ⇌ Glycolaldehyde + Glycine in the cytosol. 4-hydroxy-L-threonine aldolase, no gene assigned.
- L-Serine + 5,6,7,8-Tetrahydrofolate ⇌ Glycine + H2O + 5,10-Methylenetetrahydrofolate in the cytosol. Glycine hydroxymethyltransferase, reversible (EC 2.1.2.1), encoded by k141_80_107 or k141_80_75. Rhea 15481, 15482; KEGG R00945; MetaNetX MNXR100142.
- Acetyl-CoA + Glycine ⇌ L-2-Amino-3-oxobutanoate + CoA in the cytosol. Glycine C-acetyltransferase (EC 2.3.1.29, 2.3.1.37), encoded by k141_71_35 or k141_80_36. Rhea 20736, 20737; KEGG R00371; MetaNetX MNXR100313.
- ATP + (R)-Glycerate → D-Glycerate 2-phosphate + ADP + H+ in the cytosol. Glycerate kinase (EC 2.7.1.165, 2.7.1.31), encoded by k141_78_179. Rhea 27377, 27378; KEGG R08572; MetaNetX MNXR100329.
- L-Aspartate 4-semialdehyde + H+ + NADH → L-Homoserine + NAD+ in the cytosol. Homoserine dehydrogenase  NADH   irreversible (EC 1.1.1.3), encoded by k141_19_127. Rhea 15757, 15758; KEGG R01773; MetaNetX MNXR100735.
- 3-Phospho-D-glycerate + NAD+ → 3-Phosphohydroxypyruvate + H+ + NADH in the cytosol. Phosphoglycerate dehydrogenase (EC 1.1.1.95), encoded by k141_31_85 or k141_32_36 or k141_49_41 or k141_73_288 or k141_78_23. Rhea 12641, 12642; KEGG R01513; MetaNetX MNXR102527.
- 3-Phosphohydroxypyruvate + L-Glutamate → 2-Oxoglutarate + O-Phospho-L-serine in the cytosol. Phosphoserine transaminase (EC 2.6.1.52), encoded by k141_49_42 or k141_77_265. Rhea 14329, 14330; KEGG R04173; MetaNetX MNXR103225.
- H2O + O-Phospho-L-serine → Phosphate + L-Serine in the cytosol. Phosphoserine phosphatase (L-serine) (EC 3.1.3.3), encoded by k141_73_241 or (k141_73_241 and k141_73_308). Rhea 21208, 21209; KEGG R00582; MetaNetX MNXR103260.
- NADP+ + L-Serine ⇌ 2-Aminomalonate semialdehyde + H+ + NADPH in the cytosol. L-serine dehydrogenase (EC 1.1.1.276), encoded by k141_8_10. Rhea 21596, 21597; KEGG R06126; MetaNetX MNXR101242.
- L-Serine → Ammonium + Pyruvate in the cytosol. L-serine deaminase (EC 4.3.1.15, 4.3.1.17, 4.3.1.19), encoded by k141_71_135 or k141_80_152. Rhea 19169, 19170; KEGG R00220, R00223; MetaNetX MNXR104339.
- D-Serine → Ammonium + Pyruvate in the cytosol. D-serine deaminase (EC 4.3.1.18), encoded by k141_80_152. Rhea 13977, 13978; KEGG R00221; MetaNetX MNXR104338.
- NAD+ + L-Threonine → L-2-Amino-3-oxobutanoate + H+ + NADH in the cytosol. L-threonine dehydrogenase (EC 1.1.1.103), encoded by k141_73_590 or k141_80_35. Rhea 13161, 13162; KEGG R01465; MetaNetX MNXR103402.